One subsystem of The Consensus Genome-Scale Metabolic Model of Yeast (SysBioChalmers/overflow), a genome-scale metabolic model of an organism or community that the file does not name: 216 reactions and 22 genes (part 2 of 2).

- H2O + 1-phosphatidyl-1D-myo-inositol 3-phosphate (1-18:0, 2-18:1) -> phosphate + 1-phosphatidyl-1D-myo-inositol (1-18:0, 2-18:1) in the Golgi membrane. PI 3-P phosphatase (1-18:0, 2-18:1), Golgi membrane (EC 3.1.3.-), encoded by COBRAProtein554. PMID 22345606.
- ATP + 1-phosphatidyl-1D-myo-inositol (1-18:0, 2-18:1) -> H+ + ADP + 1-phosphatidyl-1D-myo-inositol 4-phosphate (1-18:0, 2-18:1) in the Golgi membrane. phosphatidylinositol 4-kinase (1-18:0, 2-18:1), Golgi membrane (EC 2.7.1.67), encoded by COBRAProtein211 and COBRAProtein739. PMID 22345606.
- H2O + 1-phosphatidyl-1D-myo-inositol 4-phosphate (1-18:0, 2-18:1) -> phosphate + 1-phosphatidyl-1D-myo-inositol (1-18:0, 2-18:1) in the Golgi membrane. PI 4-P phosphatase (1-18:0, 2-18:1), Golgi membrane (EC 3.1.3.-), encoded by COBRAProtein554. PMID 22345606.
- H2O + 1-phosphatidyl-1D-myo-inositol 3-phosphate (1-18:1, 2-18:1) -> phosphate + 1-phosphatidyl-1D-myo-inositol (1-18:1, 2-18:1) in the Golgi membrane. PI 3-P phosphatase (1-18:1, 2-18:1), Golgi membrane (EC 3.1.3.-), encoded by COBRAProtein554. PMID 22345606.
- ATP + 1-phosphatidyl-1D-myo-inositol (1-18:1, 2-18:1) -> H+ + ADP + 1-phosphatidyl-1D-myo-inositol 4-phosphate (1-18:1, 2-18:1) in the Golgi membrane. phosphatidylinositol 4-kinase (1-18:1, 2-18:1), Golgi membrane (EC 2.7.1.67), encoded by COBRAProtein211 and COBRAProtein739. PMID 22345606.
- H2O + 1-phosphatidyl-1D-myo-inositol 4-phosphate (1-18:1, 2-18:1) -> phosphate + 1-phosphatidyl-1D-myo-inositol (1-18:1, 2-18:1) in the Golgi membrane. PI 4-P phosphatase (1-18:1, 2-18:1), Golgi membrane (EC 3.1.3.-), encoded by COBRAProtein554. PMID 22345606.
- H2O + 1-phosphatidyl-1D-myo-inositol 3,5-bisphosphate (1-16:0, 2-16:1) -> 1-phosphatidyl-1D-myo-inositol 3-phosphate (1-16:0, 2-16:1) + phosphate in the cell envelope. PI 3,5-P2 phosphatase (1-16:0, 2-16:1), cell envelope (EC 3.1.3.-, 3.1.3.36), encoded by COBRAProtein726 or COBRAProtein798. PMID 22345606.
- H2O + 1-phosphatidyl-1D-myo-inositol 3-phosphate (1-16:0, 2-16:1) -> 1-phosphatidyl-1D-myo-inositol (1-16:0, 2-16:1) + phosphate in the cell envelope. PI 3-P phosphatase (1-16:0, 2-16:1), cell envelope (EC 3.1.3.-, 3.1.3.36), encoded by COBRAProtein726 or COBRAProtein798. PMID 22345606.
- ATP + 1-phosphatidyl-1D-myo-inositol (1-16:0, 2-16:1) -> H+ + ADP + 1-phosphatidyl-1D-myo-inositol 4-phosphate (1-16:0, 2-16:1) in the cell envelope. phosphatidylinositol 4-kinase (1-16:0, 2-16:1), cell envelope (EC 2.7.1.67), encoded by COBRAProtein470 or COBRAProtein629. PMID 22345606.
- ATP + 1-phosphatidyl-1D-myo-inositol 4-phosphate (1-16:0, 2-16:1) -> H+ + ADP + 1-phosphatidyl-1D-myo-inositol 4,5-bisphosphate (1-16:0, 2-16:1) in the cell envelope. PI 4-P 5-kinase (1-16:0, 2-16:1), cell envelope (EC 2.7.1.68), encoded by COBRAProtein183. PMID 22345606.
- 1-phosphatidyl-1D-myo-inositol 4,5-bisphosphate (1-16:0, 2-16:1) + H2O -> 1-phosphatidyl-1D-myo-inositol 4-phosphate (1-16:0, 2-16:1) + phosphate in the cell envelope. PI 4,5-P2 phosphatase (1-16:0, 2-16:1), cell envelope (EC 3.1.3.-, 3.1.3.36), encoded by COBRAProtein429 or COBRAProtein726 or COBRAProtein798. PMID 22345606.
- 1-phosphatidyl-1D-myo-inositol 4-phosphate (1-16:0, 2-16:1) + H2O -> 1-phosphatidyl-1D-myo-inositol (1-16:0, 2-16:1) + phosphate in the cell envelope. PI 4-P phosphatase (1-16:0, 2-16:1), cell envelope (EC 3.1.3.-, 3.1.3.36), encoded by COBRAProtein726 or COBRAProtein798. PMID 22345606.
- H2O + 1-phosphatidyl-1D-myo-inositol 3,5-bisphosphate (1-16:1, 2-16:1) -> phosphate + 1-phosphatidyl-1D-myo-inositol 3-phosphate (1-16:1, 2-16:1) in the cell envelope. PI 3,5-P2 phosphatase (1-16:1, 2-16:1), cell envelope (EC 3.1.3.-, 3.1.3.36), encoded by COBRAProtein726 or COBRAProtein798. PMID 22345606.
- H2O + 1-phosphatidyl-1D-myo-inositol 3-phosphate (1-16:1, 2-16:1) -> 1-phosphatidyl-1D-myo-inositol (1-16:1, 2-16:1) + phosphate in the cell envelope. PI 3-P phosphatase (1-16:1, 2-16:1), cell envelope (EC 3.1.3.-, 3.1.3.36), encoded by COBRAProtein726 or COBRAProtein798. PMID 22345606.
- ATP + 1-phosphatidyl-1D-myo-inositol (1-16:1, 2-16:1) -> H+ + ADP + 1-phosphatidyl-1D-myo-inositol 4-phosphate (1-16:1, 2-16:1) in the cell envelope. phosphatidylinositol 4-kinase (1-16:1, 2-16:1), cell envelope (EC 2.7.1.67), encoded by COBRAProtein470 or COBRAProtein629. PMID 22345606.
- ATP + 1-phosphatidyl-1D-myo-inositol 4-phosphate (1-16:1, 2-16:1) -> H+ + ADP + 1-phosphatidyl-1D-myo-inositol 4,5-bisphosphate (1-16:1, 2-16:1) in the cell envelope. PI 4-P 5-kinase (1-16:1, 2-16:1), cell envelope (EC 2.7.1.68), encoded by COBRAProtein183. PMID 22345606.
- 1-phosphatidyl-1D-myo-inositol 4,5-bisphosphate (1-16:1, 2-16:1) + H2O -> 1-phosphatidyl-1D-myo-inositol 4-phosphate (1-16:1, 2-16:1) + phosphate in the cell envelope. PI 4,5-P2 phosphatase (1-16:1, 2-16:1), cell envelope (EC 3.1.3.-, 3.1.3.36), encoded by COBRAProtein429 or COBRAProtein726 or COBRAProtein798. PMID 22345606.
- 1-phosphatidyl-1D-myo-inositol 4-phosphate (1-16:1, 2-16:1) + H2O -> 1-phosphatidyl-1D-myo-inositol (1-16:1, 2-16:1) + phosphate in the cell envelope. PI 4-P phosphatase (1-16:1, 2-16:1), cell envelope (EC 3.1.3.-, 3.1.3.36), encoded by COBRAProtein726 or COBRAProtein798. PMID 22345606.
- H2O + 1-phosphatidyl-1D-myo-inositol 3,5-bisphosphate (1-18:0, 2-16:1) -> phosphate + 1-phosphatidyl-1D-myo-inositol 3-phosphate (1-18:0, 2-16:1) in the cell envelope. PI 3,5-P2 phosphatase (1-18:0, 2-16:1), cell envelope (EC 3.1.3.-, 3.1.3.36), encoded by COBRAProtein726 or COBRAProtein798. PMID 22345606.
- H2O + 1-phosphatidyl-1D-myo-inositol 3-phosphate (1-18:0, 2-16:1) -> 1-phosphatidyl-1D-myo-inositol (1-18:0, 2-16:1) + phosphate in the cell envelope. PI 3-P phosphatase (1-18:0, 2-16:1), cell envelope (EC 3.1.3.-, 3.1.3.36), encoded by COBRAProtein726 or COBRAProtein798. PMID 22345606.
- ATP + 1-phosphatidyl-1D-myo-inositol (1-18:0, 2-16:1) -> H+ + ADP + 1-phosphatidyl-1D-myo-inositol 4-phosphate (1-18:0, 2-16:1) in the cell envelope. phosphatidylinositol 4-kinase (1-18:0, 2-16:1), cell envelope (EC 2.7.1.67), encoded by COBRAProtein470 or COBRAProtein629. PMID 22345606.
- ATP + 1-phosphatidyl-1D-myo-inositol 4-phosphate (1-18:0, 2-16:1) -> H+ + ADP + 1-phosphatidyl-1D-myo-inositol 4,5-bisphosphate (1-18:0, 2-16:1) in the cell envelope. PI 4-P 5-kinase (1-18:0, 2-16:1), cell envelope (EC 2.7.1.68), encoded by COBRAProtein183. PMID 22345606.
- 1-phosphatidyl-1D-myo-inositol 4,5-bisphosphate (1-18:0, 2-16:1) + H2O -> 1-phosphatidyl-1D-myo-inositol 4-phosphate (1-18:0, 2-16:1) + phosphate in the cell envelope. PI 4,5-P2 phosphatase (1-18:0, 2-16:1), cell envelope (EC 3.1.3.-, 3.1.3.36), encoded by COBRAProtein429 or COBRAProtein726 or COBRAProtein798. PMID 22345606.
- 1-phosphatidyl-1D-myo-inositol 4-phosphate (1-18:0, 2-16:1) + H2O -> 1-phosphatidyl-1D-myo-inositol (1-18:0, 2-16:1) + phosphate in the cell envelope. PI 4-P phosphatase (1-18:0, 2-16:1), cell envelope (EC 3.1.3.-, 3.1.3.36), encoded by COBRAProtein726 or COBRAProtein798. PMID 22345606.
- H2O + 1-phosphatidyl-1D-myo-inositol 3,5-bisphosphate (1-18:1, 2-16:1) -> phosphate + 1-phosphatidyl-1D-myo-inositol 3-phosphate (1-18:1, 2-16:1) in the cell envelope. PI 3,5-P2 phosphatase (1-18:1, 2-16:1), cell envelope (EC 3.1.3.-, 3.1.3.36), encoded by COBRAProtein726 or COBRAProtein798. PMID 22345606.
- H2O + 1-phosphatidyl-1D-myo-inositol 3-phosphate (1-18:1, 2-16:1) -> 1-phosphatidyl-1D-myo-inositol (1-18:1, 2-16:1) + phosphate in the cell envelope. PI 3-P phosphatase (1-18:1, 2-16:1), cell envelope (EC 3.1.3.-, 3.1.3.36), encoded by COBRAProtein726 or COBRAProtein798. PMID 22345606.
- ATP + 1-phosphatidyl-1D-myo-inositol (1-18:1, 2-16:1) -> H+ + ADP + 1-phosphatidyl-1D-myo-inositol 4-phosphate (1-18:1, 2-16:1) in the cell envelope. phosphatidylinositol 4-kinase (1-18:1, 2-16:1), cell envelope (EC 2.7.1.67), encoded by COBRAProtein470 or COBRAProtein629. PMID 22345606.
- ATP + 1-phosphatidyl-1D-myo-inositol 4-phosphate (1-18:1, 2-16:1) -> H+ + ADP + 1-phosphatidyl-1D-myo-inositol 4,5-bisphosphate (1-18:1, 2-16:1) in the cell envelope. PI 4-P 5-kinase (1-18:1, 2-16:1), cell envelope (EC 2.7.1.68), encoded by COBRAProtein183. PMID 22345606.
- 1-phosphatidyl-1D-myo-inositol 4,5-bisphosphate (1-18:1, 2-16:1) + H2O -> 1-phosphatidyl-1D-myo-inositol 4-phosphate (1-18:1, 2-16:1) + phosphate in the cell envelope. PI 4,5-P2 phosphatase (1-18:1, 2-16:1), cell envelope (EC 3.1.3.-, 3.1.3.36), encoded by COBRAProtein429 or COBRAProtein726 or COBRAProtein798. PMID 22345606.
- 1-phosphatidyl-1D-myo-inositol 4-phosphate (1-18:1, 2-16:1) + H2O -> 1-phosphatidyl-1D-myo-inositol (1-18:1, 2-16:1) + phosphate in the cell envelope. PI 4-P phosphatase (1-18:1, 2-16:1), cell envelope (EC 3.1.3.-, 3.1.3.36), encoded by COBRAProtein726 or COBRAProtein798. PMID 22345606.
- H2O + 1-phosphatidyl-1D-myo-inositol 3,5-bisphosphate (1-16:0, 2-18:1) -> phosphate + 1-phosphatidyl-1D-myo-inositol 3-phosphate (1-16:0, 2-18:1) in the cell envelope. PI 3,5-P2 phosphatase (1-16:0, 2-18:1), cell envelope (EC 3.1.3.-, 3.1.3.36), encoded by COBRAProtein726 or COBRAProtein798. PMID 22345606.
- H2O + 1-phosphatidyl-1D-myo-inositol 3-phosphate (1-16:0, 2-18:1) -> 1-phosphatidyl-1D-myo-inositol (1-16:0, 2-18:1) + phosphate in the cell envelope. PI 3-P phosphatase (1-16:0, 2-18:1), cell envelope (EC 3.1.3.-, 3.1.3.36), encoded by COBRAProtein726 or COBRAProtein798. PMID 22345606.
- ATP + 1-phosphatidyl-1D-myo-inositol (1-16:0, 2-18:1) -> H+ + ADP + 1-phosphatidyl-1D-myo-inositol 4-phosphate (1-16:0, 2-18:1) in the cell envelope. phosphatidylinositol 4-kinase (1-16:0, 2-18:1), cell envelope (EC 2.7.1.67), encoded by COBRAProtein470 or COBRAProtein629. PMID 22345606.
- ATP + 1-phosphatidyl-1D-myo-inositol 4-phosphate (1-16:0, 2-18:1) -> H+ + ADP + 1-phosphatidyl-1D-myo-inositol 4,5-bisphosphate (1-16:0, 2-18:1) in the cell envelope. PI 4-P 5-kinase (1-16:0, 2-18:1), cell envelope (EC 2.7.1.68), encoded by COBRAProtein183. PMID 22345606.
- 1-phosphatidyl-1D-myo-inositol 4,5-bisphosphate (1-16:0, 2-18:1) + H2O -> 1-phosphatidyl-1D-myo-inositol 4-phosphate (1-16:0, 2-18:1) + phosphate in the cell envelope. PI 4,5-P2 phosphatase (1-16:0, 2-18:1), cell envelope (EC 3.1.3.-, 3.1.3.36), encoded by COBRAProtein429 or COBRAProtein726 or COBRAProtein798. PMID 22345606.
- 1-phosphatidyl-1D-myo-inositol 4-phosphate (1-16:0, 2-18:1) + H2O -> 1-phosphatidyl-1D-myo-inositol (1-16:0, 2-18:1) + phosphate in the cell envelope. PI 4-P phosphatase (1-16:0, 2-18:1), cell envelope (EC 3.1.3.-, 3.1.3.36), encoded by COBRAProtein726 or COBRAProtein798. PMID 22345606.
- H2O + 1-phosphatidyl-1D-myo-inositol 3,5-bisphosphate (1-16:1, 2-18:1) -> phosphate + 1-phosphatidyl-1D-myo-inositol 3-phosphate (1-16:1, 2-18:1) in the cell envelope. PI 3,5-P2 phosphatase (1-16:1, 2-18:1), cell envelope (EC 3.1.3.-, 3.1.3.36), encoded by COBRAProtein726 or COBRAProtein798. PMID 22345606.
- H2O + 1-phosphatidyl-1D-myo-inositol 3-phosphate (1-16:1, 2-18:1) -> 1-phosphatidyl-1D-myo-inositol (1-16:1, 2-18:1) + phosphate in the cell envelope. PI 3-P phosphatase (1-16:1, 2-18:1), cell envelope (EC 3.1.3.-, 3.1.3.36), encoded by COBRAProtein726 or COBRAProtein798. PMID 22345606.
- ATP + 1-phosphatidyl-1D-myo-inositol (1-16:1, 2-18:1) -> H+ + ADP + 1-phosphatidyl-1D-myo-inositol 4-phosphate (1-16:1, 2-18:1) in the cell envelope. phosphatidylinositol 4-kinase (1-16:1, 2-18:1), cell envelope (EC 2.7.1.67), encoded by COBRAProtein470 or COBRAProtein629. PMID 22345606.
- ATP + 1-phosphatidyl-1D-myo-inositol 4-phosphate (1-16:1, 2-18:1) -> H+ + ADP + 1-phosphatidyl-1D-myo-inositol 4,5-bisphosphate (1-16:1, 2-18:1) in the cell envelope. PI 4-P 5-kinase (1-16:1, 2-18:1), cell envelope (EC 2.7.1.68), encoded by COBRAProtein183. PMID 22345606.
- 1-phosphatidyl-1D-myo-inositol 4,5-bisphosphate (1-16:1, 2-18:1) + H2O -> 1-phosphatidyl-1D-myo-inositol 4-phosphate (1-16:1, 2-18:1) + phosphate in the cell envelope. PI 4,5-P2 phosphatase (1-16:1, 2-18:1), cell envelope (EC 3.1.3.-, 3.1.3.36), encoded by COBRAProtein429 or COBRAProtein726 or COBRAProtein798. PMID 22345606.
- 1-phosphatidyl-1D-myo-inositol 4-phosphate (1-16:1, 2-18:1) + H2O -> 1-phosphatidyl-1D-myo-inositol (1-16:1, 2-18:1) + phosphate in the cell envelope. PI 4-P phosphatase (1-16:1, 2-18:1), cell envelope (EC 3.1.3.-, 3.1.3.36), encoded by COBRAProtein726 or COBRAProtein798. PMID 22345606.
- H2O + 1-phosphatidyl-1D-myo-inositol 3,5-bisphosphate (1-18:0, 2-18:1) -> phosphate + 1-phosphatidyl-1D-myo-inositol 3-phosphate (1-18:0, 2-18:1) in the cell envelope. PI 3,5-P2 phosphatase (1-18:0, 2-18:1), cell envelope (EC 3.1.3.-, 3.1.3.36), encoded by COBRAProtein726 or COBRAProtein798. PMID 22345606.
- H2O + 1-phosphatidyl-1D-myo-inositol 3-phosphate (1-18:0, 2-18:1) -> 1-phosphatidyl-1D-myo-inositol (1-18:0, 2-18:1) + phosphate in the cell envelope. PI 3-P phosphatase (1-18:0, 2-18:1), cell envelope (EC 3.1.3.-, 3.1.3.36), encoded by COBRAProtein726 or COBRAProtein798. PMID 22345606.
- ATP + 1-phosphatidyl-1D-myo-inositol (1-18:0, 2-18:1) -> H+ + ADP + 1-phosphatidyl-1D-myo-inositol 4-phosphate (1-18:0, 2-18:1) in the cell envelope. phosphatidylinositol 4-kinase (1-18:0, 2-18:1), cell envelope (EC 2.7.1.67), encoded by COBRAProtein470 or COBRAProtein629. PMID 22345606.
- ATP + 1-phosphatidyl-1D-myo-inositol 4-phosphate (1-18:0, 2-18:1) -> H+ + ADP + 1-phosphatidyl-1D-myo-inositol 4,5-bisphosphate (1-18:0, 2-18:1) in the cell envelope. PI 4-P 5-kinase (1-18:0, 2-18:1), cell envelope (EC 2.7.1.68), encoded by COBRAProtein183. PMID 22345606.
- 1-phosphatidyl-1D-myo-inositol 4,5-bisphosphate (1-18:0, 2-18:1) + H2O -> 1-phosphatidyl-1D-myo-inositol 4-phosphate (1-18:0, 2-18:1) + phosphate in the cell envelope. PI 4,5-P2 phosphatase (1-18:0, 2-18:1), cell envelope (EC 3.1.3.-, 3.1.3.36), encoded by COBRAProtein429 or COBRAProtein726 or COBRAProtein798. PMID 22345606.
- 1-phosphatidyl-1D-myo-inositol 4-phosphate (1-18:0, 2-18:1) + H2O -> 1-phosphatidyl-1D-myo-inositol (1-18:0, 2-18:1) + phosphate in the cell envelope. PI 4-P phosphatase (1-18:0, 2-18:1), cell envelope (EC 3.1.3.-, 3.1.3.36), encoded by COBRAProtein726 or COBRAProtein798. PMID 22345606.
- H2O + 1-phosphatidyl-1D-myo-inositol 3,5-bisphosphate (1-18:1, 2-18:1) -> phosphate + 1-phosphatidyl-1D-myo-inositol 3-phosphate (1-18:1, 2-18:1) in the cell envelope. PI 3,5-P2 phosphatase (1-18:1, 2-18:1), cell envelope (EC 3.1.3.-, 3.1.3.36), encoded by COBRAProtein726 or COBRAProtein798. PMID 22345606.
- H2O + 1-phosphatidyl-1D-myo-inositol 3-phosphate (1-18:1, 2-18:1) -> 1-phosphatidyl-1D-myo-inositol (1-18:1, 2-18:1) + phosphate in the cell envelope. PI 3-P phosphatase (1-18:1, 2-18:1), cell envelope (EC 3.1.3.-, 3.1.3.36), encoded by COBRAProtein726 or COBRAProtein798. PMID 22345606.
- ATP + 1-phosphatidyl-1D-myo-inositol (1-18:1, 2-18:1) -> H+ + ADP + 1-phosphatidyl-1D-myo-inositol 4-phosphate (1-18:1, 2-18:1) in the cell envelope. phosphatidylinositol 4-kinase (1-18:1, 2-18:1), cell envelope (EC 2.7.1.67), encoded by COBRAProtein470 or COBRAProtein629. PMID 22345606.
- ATP + 1-phosphatidyl-1D-myo-inositol 4-phosphate (1-18:1, 2-18:1) -> H+ + ADP + 1-phosphatidyl-1D-myo-inositol 4,5-bisphosphate (1-18:1, 2-18:1) in the cell envelope. PI 4-P 5-kinase (1-18:1, 2-18:1), cell envelope (EC 2.7.1.68), encoded by COBRAProtein183. PMID 22345606.
- 1-phosphatidyl-1D-myo-inositol 4,5-bisphosphate (1-18:1, 2-18:1) + H2O -> 1-phosphatidyl-1D-myo-inositol 4-phosphate (1-18:1, 2-18:1) + phosphate in the cell envelope. PI 4,5-P2 phosphatase (1-18:1, 2-18:1), cell envelope (EC 3.1.3.-, 3.1.3.36), encoded by COBRAProtein429 or COBRAProtein726 or COBRAProtein798. PMID 22345606.
- 1-phosphatidyl-1D-myo-inositol 4-phosphate (1-18:1, 2-18:1) + H2O -> 1-phosphatidyl-1D-myo-inositol (1-18:1, 2-18:1) + phosphate in the cell envelope. PI 4-P phosphatase (1-18:1, 2-18:1), cell envelope (EC 3.1.3.-, 3.1.3.36), encoded by COBRAProtein726 or COBRAProtein798. PMID 22345606.
- H2O + 1-phosphatidyl-1D-myo-inositol 3,5-bisphosphate (1-16:0, 2-16:1) -> phosphate + 1-phosphatidyl-1D-myo-inositol 3-phosphate (1-16:0, 2-16:1) in the cytoplasm. PI 3,5-P2 phosphatase (1-16:0, 2-16:1), cytoplasm (EC 3.1.3.-, 3.1.3.36), encoded by COBRAProtein726 or COBRAProtein798. PMID 22345606.
- H2O + 1-phosphatidyl-1D-myo-inositol 3-phosphate (1-16:0, 2-16:1) -> phosphate + 1-phosphatidyl-1D-myo-inositol (1-16:0, 2-16:1) in the cytoplasm. PI 3-P phosphatase (1-16:0, 2-16:1), cytoplasm (EC 3.1.3.-, 3.1.3.36, 3.1.3.64), encoded by COBRAProtein506 or COBRAProtein726 or COBRAProtein798. PMID 22345606.
- H2O + 1-phosphatidyl-1D-myo-inositol 3,5-bisphosphate (1-16:1, 2-16:1) -> phosphate + 1-phosphatidyl-1D-myo-inositol 3-phosphate (1-16:1, 2-16:1) in the cytoplasm. PI 3,5-P2 phosphatase (1-16:1, 2-16:1), cytoplasm (EC 3.1.3.-, 3.1.3.36), encoded by COBRAProtein726 or COBRAProtein798. PMID 22345606.
- H2O + 1-phosphatidyl-1D-myo-inositol 3-phosphate (1-16:1, 2-16:1) -> phosphate + 1-phosphatidyl-1D-myo-inositol (1-16:1, 2-16:1) in the cytoplasm. PI 3-P phosphatase (1-16:1, 2-16:1), cytoplasm (EC 3.1.3.-, 3.1.3.36, 3.1.3.64), encoded by COBRAProtein506 or COBRAProtein726 or COBRAProtein798. PMID 22345606.
- H2O + 1-phosphatidyl-1D-myo-inositol 3,5-bisphosphate (1-18:0, 2-16:1) -> phosphate + 1-phosphatidyl-1D-myo-inositol 3-phosphate (1-18:0, 2-16:1) in the cytoplasm. PI 3,5-P2 phosphatase (1-18:0, 2-16:1), cytoplasm (EC 3.1.3.-, 3.1.3.36), encoded by COBRAProtein726 or COBRAProtein798. PMID 22345606.
- H2O + 1-phosphatidyl-1D-myo-inositol 3-phosphate (1-18:0, 2-16:1) -> phosphate + 1-phosphatidyl-1D-myo-inositol (1-18:0, 2-16:1) in the cytoplasm. PI 3-P phosphatase (1-18:0, 2-16:1), cytoplasm (EC 3.1.3.-, 3.1.3.36, 3.1.3.64), encoded by COBRAProtein506 or COBRAProtein726 or COBRAProtein798. PMID 22345606.
- H2O + 1-phosphatidyl-1D-myo-inositol 3,5-bisphosphate (1-18:1, 2-16:1) -> phosphate + 1-phosphatidyl-1D-myo-inositol 3-phosphate (1-18:1, 2-16:1) in the cytoplasm. PI 3,5-P2 phosphatase (1-18:1, 2-16:1), cytoplasm (EC 3.1.3.-, 3.1.3.36), encoded by COBRAProtein726 or COBRAProtein798. PMID 22345606.
- H2O + 1-phosphatidyl-1D-myo-inositol 3-phosphate (1-18:1, 2-16:1) -> phosphate + 1-phosphatidyl-1D-myo-inositol (1-18:1, 2-16:1) in the cytoplasm. PI 3-P phosphatase (1-18:1, 2-16:1), cytoplasm (EC 3.1.3.-, 3.1.3.36, 3.1.3.64), encoded by COBRAProtein506 or COBRAProtein726 or COBRAProtein798. PMID 22345606.
- H2O + 1-phosphatidyl-1D-myo-inositol 3,5-bisphosphate (1-16:0, 2-18:1) -> phosphate + 1-phosphatidyl-1D-myo-inositol 3-phosphate (1-16:0, 2-18:1) in the cytoplasm. PI 3,5-P2 phosphatase (1-16:0, 2-18:1), cytoplasm (EC 3.1.3.-, 3.1.3.36), encoded by COBRAProtein726 or COBRAProtein798. PMID 22345606.
- H2O + 1-phosphatidyl-1D-myo-inositol 3-phosphate (1-16:0, 2-18:1) -> phosphate + 1-phosphatidyl-1D-myo-inositol (1-16:0, 2-18:1) in the cytoplasm. PI 3-P phosphatase (1-16:0, 2-18:1), cytoplasm (EC 3.1.3.-, 3.1.3.36, 3.1.3.64), encoded by COBRAProtein506 or COBRAProtein726 or COBRAProtein798. PMID 22345606.
- H2O + 1-phosphatidyl-1D-myo-inositol 3,5-bisphosphate (1-16:1, 2-18:1) -> phosphate + 1-phosphatidyl-1D-myo-inositol 3-phosphate (1-16:1, 2-18:1) in the cytoplasm. PI 3,5-P2 phosphatase (1-16:1, 2-18:1), cytoplasm (EC 3.1.3.-, 3.1.3.36), encoded by COBRAProtein726 or COBRAProtein798. PMID 22345606.
- H2O + 1-phosphatidyl-1D-myo-inositol 3-phosphate (1-16:1, 2-18:1) -> phosphate + 1-phosphatidyl-1D-myo-inositol (1-16:1, 2-18:1) in the cytoplasm. PI 3-P phosphatase (1-16:1, 2-18:1), cytoplasm (EC 3.1.3.-, 3.1.3.36, 3.1.3.64), encoded by COBRAProtein506 or COBRAProtein726 or COBRAProtein798. PMID 22345606.
- H2O + 1-phosphatidyl-1D-myo-inositol 3,5-bisphosphate (1-18:0, 2-18:1) -> phosphate + 1-phosphatidyl-1D-myo-inositol 3-phosphate (1-18:0, 2-18:1) in the cytoplasm. PI 3,5-P2 phosphatase (1-18:0, 2-18:1), cytoplasm (EC 3.1.3.-, 3.1.3.36), encoded by COBRAProtein726 or COBRAProtein798. PMID 22345606.
- H2O + 1-phosphatidyl-1D-myo-inositol 3-phosphate (1-18:0, 2-18:1) -> phosphate + 1-phosphatidyl-1D-myo-inositol (1-18:0, 2-18:1) in the cytoplasm. PI 3-P phosphatase (1-18:0, 2-18:1), cytoplasm (EC 3.1.3.-, 3.1.3.36, 3.1.3.64), encoded by COBRAProtein506 or COBRAProtein726 or COBRAProtein798. PMID 22345606.
- H2O + 1-phosphatidyl-1D-myo-inositol 3,5-bisphosphate (1-18:1, 2-18:1) -> phosphate + 1-phosphatidyl-1D-myo-inositol 3-phosphate (1-18:1, 2-18:1) in the cytoplasm. PI 3,5-P2 phosphatase (1-18:1, 2-18:1), cytoplasm (EC 3.1.3.-, 3.1.3.36), encoded by COBRAProtein726 or COBRAProtein798. PMID 22345606.
- H2O + 1-phosphatidyl-1D-myo-inositol 3-phosphate (1-18:1, 2-18:1) -> phosphate + 1-phosphatidyl-1D-myo-inositol (1-18:1, 2-18:1) in the cytoplasm. PI 3-P phosphatase (1-18:1, 2-18:1), cytoplasm (EC 3.1.3.-, 3.1.3.36, 3.1.3.64), encoded by COBRAProtein506 or COBRAProtein726 or COBRAProtein798. PMID 22345606.
- H2O + 1-phosphatidyl-1D-myo-inositol 4,5-bisphosphate (1-16:0, 2-16:1) -> phosphate + 1-phosphatidyl-1D-myo-inositol 4-phosphate (1-16:0, 2-16:1) in the cytoplasm. PI 4,5-P2 phosphatase (1-16:0, 2-16:1), cytoplasm (EC 3.1.3.-, 3.1.3.36), encoded by COBRAProtein429 or COBRAProtein726 or COBRAProtein798. PMID 22345606.
- H2O + 1-phosphatidyl-1D-myo-inositol 4-phosphate (1-16:0, 2-16:1) -> phosphate + 1-phosphatidyl-1D-myo-inositol (1-16:0, 2-16:1) in the cytoplasm. PI 4-P phosphatase (1-16:0, 2-16:1), cytoplasm (EC 3.1.3.-, 3.1.3.36), encoded by COBRAProtein726 or COBRAProtein798. PMID 22345606.
- H2O + 1-phosphatidyl-1D-myo-inositol 4,5-bisphosphate (1-16:1, 2-16:1) -> phosphate + 1-phosphatidyl-1D-myo-inositol 4-phosphate (1-16:1, 2-16:1) in the cytoplasm. PI 4,5-P2 phosphatase (1-16:1, 2-16:1), cytoplasm (EC 3.1.3.-, 3.1.3.36), encoded by COBRAProtein429 or COBRAProtein726 or COBRAProtein798. PMID 22345606.
- H2O + 1-phosphatidyl-1D-myo-inositol 4-phosphate (1-16:1, 2-16:1) -> phosphate + 1-phosphatidyl-1D-myo-inositol (1-16:1, 2-16:1) in the cytoplasm. PI 4-P phosphatase (1-16:1, 2-16:1), cytoplasm (EC 3.1.3.-, 3.1.3.36), encoded by COBRAProtein726 or COBRAProtein798. PMID 22345606.
- H2O + 1-phosphatidyl-1D-myo-inositol 4,5-bisphosphate (1-18:0, 2-16:1) -> phosphate + 1-phosphatidyl-1D-myo-inositol 4-phosphate (1-18:0, 2-16:1) in the cytoplasm. PI 4,5-P2 phosphatase (1-18:0, 2-16:1), cytoplasm (EC 3.1.3.-, 3.1.3.36), encoded by COBRAProtein429 or COBRAProtein726 or COBRAProtein798. PMID 22345606.
- H2O + 1-phosphatidyl-1D-myo-inositol 4-phosphate (1-18:0, 2-16:1) -> phosphate + 1-phosphatidyl-1D-myo-inositol (1-18:0, 2-16:1) in the cytoplasm. PI 4-P phosphatase (1-18:0, 2-16:1), cytoplasm (EC 3.1.3.-, 3.1.3.36), encoded by COBRAProtein726 or COBRAProtein798. PMID 22345606.
- H2O + 1-phosphatidyl-1D-myo-inositol 4,5-bisphosphate (1-18:1, 2-16:1) -> phosphate + 1-phosphatidyl-1D-myo-inositol 4-phosphate (1-18:1, 2-16:1) in the cytoplasm. PI 4,5-P2 phosphatase (1-18:1, 2-16:1), cytoplasm (EC 3.1.3.-, 3.1.3.36), encoded by COBRAProtein429 or COBRAProtein726 or COBRAProtein798. PMID 22345606.
- H2O + 1-phosphatidyl-1D-myo-inositol 4-phosphate (1-18:1, 2-16:1) -> phosphate + 1-phosphatidyl-1D-myo-inositol (1-18:1, 2-16:1) in the cytoplasm. PI 4-P phosphatase (1-18:1, 2-16:1), cytoplasm (EC 3.1.3.-, 3.1.3.36), encoded by COBRAProtein726 or COBRAProtein798. PMID 22345606.
- H2O + 1-phosphatidyl-1D-myo-inositol 4,5-bisphosphate (1-16:0, 2-18:1) -> phosphate + 1-phosphatidyl-1D-myo-inositol 4-phosphate (1-16:0, 2-18:1) in the cytoplasm. PI 4,5-P2 phosphatase (1-16:0, 2-18:1), cytoplasm (EC 3.1.3.-, 3.1.3.36), encoded by COBRAProtein429 or COBRAProtein726 or COBRAProtein798. PMID 22345606.
- H2O + 1-phosphatidyl-1D-myo-inositol 4-phosphate (1-16:0, 2-18:1) -> phosphate + 1-phosphatidyl-1D-myo-inositol (1-16:0, 2-18:1) in the cytoplasm. PI 4-P phosphatase (1-16:0, 2-18:1), cytoplasm (EC 3.1.3.-, 3.1.3.36), encoded by COBRAProtein726 or COBRAProtein798. PMID 22345606.
- H2O + 1-phosphatidyl-1D-myo-inositol 4,5-bisphosphate (1-16:1, 2-18:1) -> phosphate + 1-phosphatidyl-1D-myo-inositol 4-phosphate (1-16:1, 2-18:1) in the cytoplasm. PI 4,5-P2 phosphatase (1-16:1, 2-18:1), cytoplasm (EC 3.1.3.-, 3.1.3.36), encoded by COBRAProtein429 or COBRAProtein726 or COBRAProtein798. PMID 22345606.
- H2O + 1-phosphatidyl-1D-myo-inositol 4-phosphate (1-16:1, 2-18:1) -> phosphate + 1-phosphatidyl-1D-myo-inositol (1-16:1, 2-18:1) in the cytoplasm. PI 4-P phosphatase (1-16:1, 2-18:1), cytoplasm (EC 3.1.3.-, 3.1.3.36), encoded by COBRAProtein726 or COBRAProtein798. PMID 22345606.
- H2O + 1-phosphatidyl-1D-myo-inositol 4,5-bisphosphate (1-18:0, 2-18:1) -> phosphate + 1-phosphatidyl-1D-myo-inositol 4-phosphate (1-18:0, 2-18:1) in the cytoplasm. PI 4,5-P2 phosphatase (1-18:0, 2-18:1), cytoplasm (EC 3.1.3.-, 3.1.3.36), encoded by COBRAProtein429 or COBRAProtein726 or COBRAProtein798. PMID 22345606.
- H2O + 1-phosphatidyl-1D-myo-inositol 4-phosphate (1-18:0, 2-18:1) -> phosphate + 1-phosphatidyl-1D-myo-inositol (1-18:0, 2-18:1) in the cytoplasm. PI 4-P phosphatase (1-18:0, 2-18:1), cytoplasm (EC 3.1.3.-, 3.1.3.36), encoded by COBRAProtein726 or COBRAProtein798. PMID 22345606.
- H2O + 1-phosphatidyl-1D-myo-inositol 4,5-bisphosphate (1-18:1, 2-18:1) -> phosphate + 1-phosphatidyl-1D-myo-inositol 4-phosphate (1-18:1, 2-18:1) in the cytoplasm. PI 4,5-P2 phosphatase (1-18:1, 2-18:1), cytoplasm (EC 3.1.3.-, 3.1.3.36), encoded by COBRAProtein429 or COBRAProtein726 or COBRAProtein798. PMID 22345606.
- H2O + 1-phosphatidyl-1D-myo-inositol 4-phosphate (1-18:1, 2-18:1) -> phosphate + 1-phosphatidyl-1D-myo-inositol (1-18:1, 2-18:1) in the cytoplasm. PI 4-P phosphatase (1-18:1, 2-18:1), cytoplasm (EC 3.1.3.-, 3.1.3.36), encoded by COBRAProtein726 or COBRAProtein798. PMID 22345606.
- H2O + 1-phosphatidyl-1D-myo-inositol 4,5-bisphosphate (1-16:0, 2-16:1) -> phosphate + 1-phosphatidyl-1D-myo-inositol 4-phosphate (1-16:0, 2-16:1) in the endoplasmic reticulum membrane. PI 4,5-P2 phosphatase (1-16:0, 2-16:1), ER membrane (EC 3.1.3.36), encoded by COBRAProtein773. PMID 22345606.
- H2O + 1-phosphatidyl-1D-myo-inositol 4-phosphate (1-16:0, 2-16:1) -> phosphate + 1-phosphatidyl-1D-myo-inositol (1-16:0, 2-16:1) in the endoplasmic reticulum membrane. PI 4-P phosphatase (1-16:0, 2-16:1), ER membrane (EC 3.1.3.-), encoded by COBRAProtein554. PMID 22345606.
- H2O + 1-phosphatidyl-1D-myo-inositol 4,5-bisphosphate (1-16:1, 2-16:1) -> phosphate + 1-phosphatidyl-1D-myo-inositol 4-phosphate (1-16:1, 2-16:1) in the endoplasmic reticulum membrane. PI 4,5-P2 phosphatase (1-16:1, 2-16:1), ER membrane (EC 3.1.3.36), encoded by COBRAProtein773. PMID 22345606.
- H2O + 1-phosphatidyl-1D-myo-inositol 4-phosphate (1-16:1, 2-16:1) -> phosphate + 1-phosphatidyl-1D-myo-inositol (1-16:1, 2-16:1) in the endoplasmic reticulum membrane. PI 4-P phosphatase (1-16:1, 2-16:1), ER membrane (EC 3.1.3.-), encoded by COBRAProtein554. PMID 22345606.
- H2O + 1-phosphatidyl-1D-myo-inositol 4,5-bisphosphate (1-18:0, 2-16:1) -> phosphate + 1-phosphatidyl-1D-myo-inositol 4-phosphate (1-18:0, 2-16:1) in the endoplasmic reticulum membrane. PI 4,5-P2 phosphatase (1-18:0, 2-16:1), ER membrane (EC 3.1.3.36), encoded by COBRAProtein773. PMID 22345606.
- H2O + 1-phosphatidyl-1D-myo-inositol 4-phosphate (1-18:0, 2-16:1) -> phosphate + 1-phosphatidyl-1D-myo-inositol (1-18:0, 2-16:1) in the endoplasmic reticulum membrane. PI 4-P phosphatase (1-18:0, 2-16:1), ER membrane (EC 3.1.3.-), encoded by COBRAProtein554. PMID 22345606.
- H2O + 1-phosphatidyl-1D-myo-inositol 4,5-bisphosphate (1-18:1, 2-16:1) -> phosphate + 1-phosphatidyl-1D-myo-inositol 4-phosphate (1-18:1, 2-16:1) in the endoplasmic reticulum membrane. PI 4,5-P2 phosphatase (1-18:1, 2-16:1), ER membrane (EC 3.1.3.36), encoded by COBRAProtein773. PMID 22345606.
- H2O + 1-phosphatidyl-1D-myo-inositol 4-phosphate (1-18:1, 2-16:1) -> phosphate + 1-phosphatidyl-1D-myo-inositol (1-18:1, 2-16:1) in the endoplasmic reticulum membrane. PI 4-P phosphatase (1-18:1, 2-16:1), ER membrane (EC 3.1.3.-), encoded by COBRAProtein554. PMID 22345606.
- H2O + 1-phosphatidyl-1D-myo-inositol 4,5-bisphosphate (1-16:0, 2-18:1) -> phosphate + 1-phosphatidyl-1D-myo-inositol 4-phosphate (1-16:0, 2-18:1) in the endoplasmic reticulum membrane. PI 4,5-P2 phosphatase (1-16:0, 2-18:1), ER membrane (EC 3.1.3.36), encoded by COBRAProtein773. PMID 22345606.
- H2O + 1-phosphatidyl-1D-myo-inositol 4-phosphate (1-16:0, 2-18:1) -> phosphate + 1-phosphatidyl-1D-myo-inositol (1-16:0, 2-18:1) in the endoplasmic reticulum membrane. PI 4-P phosphatase (1-16:0, 2-18:1), ER membrane (EC 3.1.3.-), encoded by COBRAProtein554. PMID 22345606.
- H2O + 1-phosphatidyl-1D-myo-inositol 4,5-bisphosphate (1-16:1, 2-18:1) -> phosphate + 1-phosphatidyl-1D-myo-inositol 4-phosphate (1-16:1, 2-18:1) in the endoplasmic reticulum membrane. PI 4,5-P2 phosphatase (1-16:1, 2-18:1), ER membrane (EC 3.1.3.36), encoded by COBRAProtein773. PMID 22345606.
- H2O + 1-phosphatidyl-1D-myo-inositol 4-phosphate (1-16:1, 2-18:1) -> phosphate + 1-phosphatidyl-1D-myo-inositol (1-16:1, 2-18:1) in the endoplasmic reticulum membrane. PI 4-P phosphatase (1-16:1, 2-18:1), ER membrane (EC 3.1.3.-), encoded by COBRAProtein554. PMID 22345606.
- H2O + 1-phosphatidyl-1D-myo-inositol 4,5-bisphosphate (1-18:0, 2-18:1) -> phosphate + 1-phosphatidyl-1D-myo-inositol 4-phosphate (1-18:0, 2-18:1) in the endoplasmic reticulum membrane. PI 4,5-P2 phosphatase (1-18:0, 2-18:1), ER membrane (EC 3.1.3.36), encoded by COBRAProtein773. PMID 22345606.
- H2O + 1-phosphatidyl-1D-myo-inositol 4-phosphate (1-18:0, 2-18:1) -> phosphate + 1-phosphatidyl-1D-myo-inositol (1-18:0, 2-18:1) in the endoplasmic reticulum membrane. PI 4-P phosphatase (1-18:0, 2-18:1), ER membrane (EC 3.1.3.-), encoded by COBRAProtein554. PMID 22345606.
- H2O + 1-phosphatidyl-1D-myo-inositol 4,5-bisphosphate (1-18:1, 2-18:1) -> phosphate + 1-phosphatidyl-1D-myo-inositol 4-phosphate (1-18:1, 2-18:1) in the endoplasmic reticulum membrane. PI 4,5-P2 phosphatase (1-18:1, 2-18:1), ER membrane (EC 3.1.3.36), encoded by COBRAProtein773. PMID 22345606.
- H2O + 1-phosphatidyl-1D-myo-inositol 4-phosphate (1-18:1, 2-18:1) -> phosphate + 1-phosphatidyl-1D-myo-inositol (1-18:1, 2-18:1) in the endoplasmic reticulum membrane. PI 4-P phosphatase (1-18:1, 2-18:1), ER membrane (EC 3.1.3.-), encoded by COBRAProtein554. PMID 22345606.

Subsystem: Phosphatidylinositol signaling system